One subsystem of al1_transposed_filled_constrained (YahyaFarooqi/AntiGEM), a genome-scale metabolic model of Bacillus subtilis subsp. subtilis str. 168: 10 reactions and 8 genes.
The model file names no subsystems; reactions are grouped by the subsystem or pathway that their identifiers have in BiGG, VMH, KEGG or MetaCyc, so a group may be only a fragment of its pathway.

- Acetate [extracellular space] + H+ [extracellular space] <-> Acetate [cytosol] + H+ [cytosol]. Acetate reversible transport via proton symport, no gene assigned. MetaNetX MNXR95429.
- CO2 [cytosol] -> CO2 [extracellular space]. CO2 transporter via diffusion, no gene assigned. MetaNetX MNXR96810.
- Citrate [extracellular space] + H+ [extracellular space] -> Citrate [cytosol] + H+ [cytosol]. Citrate reversible transport via symport, encoded by cimH or yraO. Rhea 32126, 32123; MetaNetX MNXR96746. Closed in the default model.
- Glycine [cytosol] + H+ [cytosol] -> Glycine [extracellular space] + H+ [extracellular space]. Glycine reversible transport via proton symport, no gene assigned. Rhea 28901, 28902; MetaNetX MNXR100368.
- H2O [cytosol] -> H2O [extracellular space]. H2O transport via diffusion, no gene assigned. Rhea 29668, 29669; MetaNetX MNXR98641.
- Glycolate [extracellular space] + H+ [extracellular space] -> Glycolate [cytosol] + H+ [cytosol]. Glycolate transport via proton symport, reversible, encoded by lctP or lutP. Rhea 29414, 29413; MetaNetX MNXR100334.
- O2 [extracellular space] -> O2 [cytosol]. O2 transport  diffusion, no gene assigned. MetaNetX MNXR102090.
- Ammonium [cytosol] -> Ammonium [extracellular space]. Ammonia reversible transport, encoded by amtB. Rhea 28749, 28748; MetaNetX MNXR101950.
- H+ [cytosol] + Phosphate [cytosol] -> H+ [extracellular space] + Phosphate [extracellular space]. Phosphate reversible transport via symport, encoded by pitB. Rhea 29939, 29941; MetaNetX MNXR102872.
- H+ [cytosol] + Succinate [cytosol] -> H+ [extracellular space] + Succinate [extracellular space]. Succinate transport via proton symport, encoded by maeS or dctP. MetaNetX MNXR104622.

Subsystem: Transport, extracellular